One subsystem of SRR9206021.asm1 (Gibbons-Lab/2021_microbiome_course_data), a genome-scale metabolic model of an organism or community that the file does not name: 11 reactions and 7 genes.
The model file names no subsystems; reactions are grouped by the subsystem or pathway that their identifiers have in BiGG, VMH, KEGG or MetaCyc, so a group may be only a fragment of its pathway.

1. DGTP:pyruvate 2-O-phosphotransferase, cytosol, EC 2.7.1.40
   DGDP + H+ + Phosphoenolpyruvate => DGTP + Pyruvate  (cytosol)
   Genes: k141_40_34
   Rhea 30791, 30792; KEGG R01858; MetaNetX MNXR95613

2. ANTDR
   ATP + Reduced FMN => DATP + FMN C17H19N4O9P + H2O  (cytosol)
   Genes: k141_102_49

3. AP3S
   ADP + ATP + 4 H+ => P1,P3-Bis(5-adenosyl) triphosphate + Diphosphate  (cytosol)
   Genes: k141_136_73

4. TPHAP
   H2O + P1,P3-Bis(5-adenosyl) triphosphate => ADP + AMP + 5 H+  (cytosol)

5. ATAH_1
   Allantoate + H2O <=> (-)-Ureidoglycolate + Urea  (cytosol)

6. Deoxyguanosine kinase, EC 2.7.1.113, 2.7.1.145, 2.7.1.74
   ATP + Deoxyguanosine => ADP + DGMP + H+  (cytosol)
   Genes: k141_102_33
   Rhea 19201, 19202; KEGG R01967; MetaNetX MNXR97323

7. GDPDPKE
   ATP + GTP + 6 H+ => AMP + PppGpp  (cytosol)
   Genes: k141_46_10

8. PPGPPDPE
   H2O + PppGpp => GTP + 7 H+ + Diphosphate  (cytosol)
   Genes: k141_46_10

9. Nucleoside diphosphate kinase  ATPIDP, EC 2.7.4.6
   ATP + IDP <=> ADP + ITP  (cytosol)
   Genes: k141_103_106 or k141_139_21
   Rhea 30347, 30348; KEGG R00722; MetaNetX MNXR101941

10. RNTR2_2
   Reduced FMN + GTP => DGTP + FMN C17H19N4O9P + H2O  (cytosol)
   Genes: k141_102_49

11. DATP:pyruvate O2-phosphotransferase Purine metabolism EC:2.7.1.40
   DADP + H+ + Phosphoenolpyruvate => DATP + Pyruvate  (cytosol)
   Genes: k141_40_34
   Rhea 30727, 30728; KEGG R01138; MetaNetX MNXR97145

Subsystem: Purine metabolism